Heparan sulfate degradation in Homo sapiens
Subsystem of Recon3D_copy (cdanielmachado/fluxbound), a genome-scale metabolic model of Homo sapiens. It holds 27 reactions and 6 genes.
The model file names no subsystems; reactions are grouped by the subsystem or pathway that their identifiers have in BiGG, VMH, KEGG or MetaCyc, so a group may be only a fragment of its pathway.

- H2O + Heparan sulfate proteoglycan => Protein-linked serine residue (glycosaminoglycan attachment site) + Heparan sulfate, free chain in the lysosome. Heparan sulfate proteoglycan protease, lysosome (endosome), no gene assigned.
- H2O + Heparan sulfate, free chain <=> H+ + Heparan sulfate, degradation product 1 + Sulfate in the lysosome. N-acetylglucosamine-6-sulfatase, lysosomal, encoded by GNS.
- H2O + Heparan sulfate, degradation product 1 => H+ + Heparan sulfate, degradation product 2 + Sulfate in the lysosome. Heparan-N-sulfatase, lysosomal, encoded by SGSH.
- Acetyl-CoA [cytosol] + Heparan sulfate, degradation product 2 [lysosome] => CoA [cytosol] + H+ [lysosome] + Heparan sulfate, degradation product 3 [lysosome]. Heparan-glucosaminide N-acetyltransferase, lysosomal, no gene assigned.
- H2O + Heparan sulfate, degradation product 3 => N-Acetyl-D-glucosamine + Heparan sulfate, degradation product 4 in the lysosome. Alpha-N-acetylglucosaminidase, lysosomal, encoded by NAGLU.
- H2O + Heparan sulfate, degradation product 4 => Heparan sulfate, degradation product 5 + L-Iduronate in the lysosome. Alpha-L-iduronidase, lysosomal, encoded by IDUA.
- H2O + Heparan sulfate, degradation product 5 <=> H+ + Heparan sulfate, degradation product 6 + Sulfate in the lysosome. N-acetylglucosamine-6-sulfatase, lysosomal, encoded by GNS.
- H2O + Heparan sulfate, degradation product 6 => H+ + Heparan sulfate, degradation product 7 + Sulfate in the lysosome. Heparan-N-sulfatase, lysosomal, encoded by SGSH.
- Acetyl-CoA [cytosol] + Heparan sulfate, degradation product 7 [lysosome] => CoA [cytosol] + H+ [lysosome] + Heparan sulfate, degradation product 8 [lysosome]. Heparan-glucosaminide N-acetyltransferase, lysosomal, no gene assigned.
- H2O + Heparan sulfate, degradation product 8 => N-Acetyl-D-glucosamine + Heparan sulfate, degradation product 9 in the lysosome. Alpha-N-acetylglucosaminidase, lysosomal, encoded by NAGLU.
- H2O + Heparan sulfate, degradation product 9 => D-Glucuronate + Heparan sulfate, degradation product 10 in the lysosome. Beta-glucuronidase, lysosomal, encoded by GUSB.
- H2O + Heparan sulfate, degradation product 10 <=> H+ + Heparan sulfate, degradation product 11 + Sulfate in the lysosome. N-acetylglucosamine-3-sulfatase, lysosomal, no gene assigned.
- H2O + Heparan sulfate, degradation product 11 <=> H+ + Heparan sulfate, degradation product 12 + Sulfate in the lysosome. N-acetylglucosamine-6-sulfatase, lysosomal, encoded by GNS.
- H2O + Heparan sulfate, degradation product 12 => H+ + Heparan sulfate, degradation product 13 + Sulfate in the lysosome. Heparan-N-sulfatase, lysosomal, encoded by SGSH.
- Acetyl-CoA [cytosol] + Heparan sulfate, degradation product 13 [lysosome] => CoA [cytosol] + H+ [lysosome] + Heparan sulfate, degradation product 14 [lysosome]. Heparan-glucosaminide N-acetyltransferase, lysosomal, no gene assigned.
- H2O + Heparan sulfate, degradation product 14 => N-Acetyl-D-glucosamine + Heparan sulfate, degradation product 15 in the lysosome. Alpha-N-acetylglucosaminidase, lysosomal, encoded by NAGLU.
- H2O + Heparan sulfate, degradation product 15 => H+ + Heparan sulfate, degradation product 16 + Sulfate in the lysosome. Iduronate-2-sulfatase, lysosomal, encoded by IDS or IDS.
- H2O + Heparan sulfate, degradation product 16 => Heparan sulfate, degradation product 17 + L-Iduronate in the lysosome. Alpha-L-iduronidase, lysosomal, encoded by IDUA.
- H2O + Heparan sulfate, degradation product 17 <=> H+ + Heparan sulfate, degradation product 18 + Sulfate in the lysosome. N-acetylglucosamine-3-sulfatase, lysosomal, no gene assigned.
- H2O + Heparan sulfate, degradation product 18 => H+ + Heparan sulfate, degradation product 19 + Sulfate in the lysosome. Heparan-N-sulfatase, lysosomal, encoded by SGSH.
- Acetyl-CoA [cytosol] + Heparan sulfate, degradation product 19 [lysosome] => CoA [cytosol] + H+ [lysosome] + Heparan sulfate, degradation product 20 [lysosome]. Heparan-glucosaminide N-acetyltransferase, lysosomal, no gene assigned.
- H2O + Heparan sulfate, degradation product 20 => N-Acetyl-D-glucosamine + Heparan sulfate, degradation product 21 in the lysosome. Alpha-N-acetylglucosaminidase, lysosomal, encoded by NAGLU.
- H2O + Heparan sulfate, degradation product 21 => H+ + Heparan sulfate, degradation product 22 + Sulfate in the lysosome. Iduronate-2-sulfatase, lysosomal, encoded by IDS or IDS.
- H2O + Heparan sulfate, degradation product 22 => Heparan sulfate, degradation product 23 + L-Iduronate in the lysosome. Alpha-L-iduronidase, lysosomal, encoded by IDUA.
- H2O + Heparan sulfate, degradation product 23 <=> H+ + Heparan sulfate, degradation product 24 + Sulfate in the lysosome. N-acetylglucosamine-3-sulfatase, lysosomal, no gene assigned.
- H2O + Heparan sulfate, degradation product 24 => N-Acetyl-D-glucosamine + Heparan sulfate, degradation product 25 in the lysosome. Alpha-N-acetylglucosaminidase, lysosomal, encoded by NAGLU.
- 3 H2O + Heparan sulfate, degradation product 25 => 2 D-Galactose + D-Glucuronate + D-Xylose in the lysosome. Degradation of proteoglycan linkage region, lysosomal, no gene assigned.

Genes: NAGLU, SGSH, IDUA, IDS, GNS, GUSB